A KEGG organism pathway
Organism: Halobacillus amylolyticus (Prokaryotes > Bacteria > Bacilli > Halobacillus) (part 1 of 7)
Projected from a reference pathway through KEGG orthologs, so not all of it need apply to this organism.

## Reaction sequence 1 (genes listed for only part of it)
1. Palmitoyl-CoA <=> trans-Hexadec-2-enoyl-CoA. Palmitoyl-CoA + FAD <=> trans-Hexadec-2-enoyl-CoA + FADH2 (R01279, EC 1.3.8.7, 1.3.8.8). Catalysed by acyl-CoA dehydrogenase: MUO15_17340, MUO15_18005, MUO15_18025; long-chain-acyl-CoA dehydrogenase: MUO15_15045.
2. trans-Hexadec-2-enoyl-CoA <=> (S)-3-Hydroxyhexadecanoyl-CoA. (S)-3-Hydroxyhexadecanoyl-CoA <=> trans-Hexadec-2-enoyl-CoA + H2O (R04738, EC 4.2.1.17). Catalysed by enoyl-CoA hydratase: MUO15_00115.
3. (S)-3-Hydroxyhexadecanoyl-CoA <=> 3-Oxopalmitoyl-CoA. (S)-3-Hydroxyhexadecanoyl-CoA + NAD+ <=> 3-Oxopalmitoyl-CoA + NADH + H+ (R04737, EC 1.1.1.35). Catalysed by 3-hydroxyacyl-CoA dehydrogenase: MUO15_19885.
4. 3-Oxopalmitoyl-CoA <=> Tetradecanoyl-CoA + Acetyl-CoA. Tetradecanoyl-CoA + Acetyl-CoA <=> CoA + 3-Oxopalmitoyl-CoA (R03991, EC 2.3.1.16). Catalysed by acetyl-CoA acyltransferase: MUO15_15050, MUO15_19890.
5. Tetradecanoyl-CoA <=> trans-Tetradec-2-enoyl-CoA. Tetradecanoyl-CoA + FAD <=> trans-Tetradec-2-enoyl-CoA + FADH2 (R03990, EC 1.3.8.7, 1.3.8.8). Catalysed by acyl-CoA dehydrogenase: MUO15_17340, MUO15_18005, MUO15_18025; long-chain-acyl-CoA dehydrogenase: MUO15_15045.
6. trans-Tetradec-2-enoyl-CoA <=> (S)-3-Hydroxytetradecanoyl-CoA. (S)-3-Hydroxytetradecanoyl-CoA <=> trans-Tetradec-2-enoyl-CoA + H2O (R04740, EC 4.2.1.17). Catalysed by enoyl-CoA hydratase: MUO15_00115.
7. (S)-3-Hydroxytetradecanoyl-CoA <=> 3-Oxotetradecanoyl-CoA. (S)-3-Hydroxytetradecanoyl-CoA + NAD+ <=> 3-Oxotetradecanoyl-CoA + NADH (R04739, EC 1.1.1.35). Catalysed by 3-hydroxyacyl-CoA dehydrogenase: MUO15_19885.
8. 3-Oxotetradecanoyl-CoA <=> Lauroyl-CoA + Acetyl-CoA. Lauroyl-CoA + Acetyl-CoA <=> CoA + 3-Oxotetradecanoyl-CoA (R03858, EC 2.3.1.16). Catalysed by acetyl-CoA acyltransferase: MUO15_15050, MUO15_19890.
9. Lauroyl-CoA <=> 2-trans-Dodecenoyl-CoA. Lauroyl-CoA + FAD <=> 2-trans-Dodecenoyl-CoA + FADH2 (R03857, EC 1.3.8.7, 1.3.8.8). Catalysed by acyl-CoA dehydrogenase: MUO15_17340, MUO15_18005, MUO15_18025; long-chain-acyl-CoA dehydrogenase: MUO15_15045.
10. 2-trans-Dodecenoyl-CoA <=> (S)-3-Hydroxydodecanoyl-CoA. (S)-3-Hydroxydodecanoyl-CoA <=> 2-trans-Dodecenoyl-CoA + H2O (R04170, EC 4.2.1.17). Catalysed by enoyl-CoA hydratase: MUO15_00115.
11. (S)-3-Hydroxydodecanoyl-CoA <=> 3-Oxododecanoyl-CoA. (S)-3-Hydroxydodecanoyl-CoA + NAD+ <=> 3-Oxododecanoyl-CoA + NADH + H+ (R04741, EC 1.1.1.35). Catalysed by 3-hydroxyacyl-CoA dehydrogenase: MUO15_19885.
12. 3-Oxododecanoyl-CoA <=> Decanoyl-CoA + Acetyl-CoA. Decanoyl-CoA + Acetyl-CoA <=> CoA + 3-Oxododecanoyl-CoA (R04742, EC 2.3.1.16). Catalysed by acetyl-CoA acyltransferase: MUO15_15050, MUO15_19890.
13. Decanoyl-CoA <=> trans-Dec-2-enoyl-CoA. Decanoyl-CoA + FAD <=> trans-Dec-2-enoyl-CoA + FADH2 (R04754, EC 1.3.8.7, 1.3.8.8). Catalysed by acyl-CoA dehydrogenase: MUO15_17340, MUO15_18005, MUO15_18025; long-chain-acyl-CoA dehydrogenase: MUO15_15045.
14. trans-Dec-2-enoyl-CoA <=> (S)-Hydroxydecanoyl-CoA. (S)-Hydroxydecanoyl-CoA <=> trans-Dec-2-enoyl-CoA + H2O (R04744, EC 4.2.1.17). Catalysed by enoyl-CoA hydratase: MUO15_00115.
15. (S)-Hydroxydecanoyl-CoA <=> 3-Oxodecanoyl-CoA. (S)-Hydroxydecanoyl-CoA + NAD+ <=> 3-Oxodecanoyl-CoA + NADH + H+ (R04743, EC 1.1.1.35). Catalysed by 3-hydroxyacyl-CoA dehydrogenase: MUO15_19885.
16. 3-Oxodecanoyl-CoA <=> Octanoyl-CoA + Acetyl-CoA. Octanoyl-CoA + Acetyl-CoA <=> CoA + 3-Oxodecanoyl-CoA (R03778, EC 2.3.1.16). Catalysed by acetyl-CoA acyltransferase: MUO15_15050, MUO15_19890.
17. Octanoyl-CoA <=> trans-Oct-2-enoyl-CoA. Octanoyl-CoA + FAD <=> trans-Oct-2-enoyl-CoA + FADH2 (R03777, EC 1.3.8.7, 1.3.8.8). Catalysed by acyl-CoA dehydrogenase: MUO15_17340, MUO15_18005, MUO15_18025; long-chain-acyl-CoA dehydrogenase: MUO15_15045.
18. trans-Oct-2-enoyl-CoA <=> (S)-3-Hydroxyoctanoyl-CoA. (S)-3-Hydroxyoctanoyl-CoA <=> trans-Oct-2-enoyl-CoA + H2O (R04746, EC 4.2.1.17). Catalysed by enoyl-CoA hydratase: MUO15_00115.
19. (S)-3-Hydroxyoctanoyl-CoA <=> 3-Oxooctanoyl-CoA. (S)-3-Hydroxyoctanoyl-CoA + NAD+ <=> 3-Oxooctanoyl-CoA + NADH + H+ (R04745, EC 1.1.1.35). Catalysed by 3-hydroxyacyl-CoA dehydrogenase: MUO15_19885.
20. 3-Oxooctanoyl-CoA <=> Hexanoyl-CoA + Acetyl-CoA. Hexanoyl-CoA + Acetyl-CoA <=> CoA + 3-Oxooctanoyl-CoA (R04747, EC 2.3.1.16). Catalysed by acetyl-CoA acyltransferase: MUO15_15050, MUO15_19890.
21. Hexanoyl-CoA <=> trans-Hex-2-enoyl-CoA. Hexanoyl-CoA + FAD <=> trans-Hex-2-enoyl-CoA + FADH2 (R04751, EC 1.3.8.1, 1.3.8.7, 1.3.8.8). Catalysed by butyryl-CoA dehydrogenase: MUO15_16735; acyl-CoA dehydrogenase: MUO15_17340, MUO15_18005, MUO15_18025; long-chain-acyl-CoA dehydrogenase: MUO15_15045.
22. trans-Hex-2-enoyl-CoA <=> (S)-Hydroxyhexanoyl-CoA. Reaction R04749. No gene is listed for this step.
23. (S)-Hydroxyhexanoyl-CoA <=> 3-Oxohexanoyl-CoA. (S)-Hydroxyhexanoyl-CoA + NAD+ <=> 3-Oxohexanoyl-CoA + NADH + H+ (R04748, EC 1.1.1.35). Catalysed by 3-hydroxyacyl-CoA dehydrogenase: MUO15_19885.
24. 3-Oxohexanoyl-CoA <=> Butanoyl-CoA + Acetyl-CoA. Acetyl-CoA + Butanoyl-CoA <=> CoA + 3-Oxohexanoyl-CoA (R01177, EC 2.3.1.16, 2.3.1.9). Catalysed by acetyl-CoA C-acetyltransferase: MUO15_16720, MUO15_18035, MUO15_18190; acetyl-CoA acyltransferase: MUO15_15050, MUO15_19890.
25. Butanoyl-CoA <=> Crotonoyl-CoA. Butanoyl-CoA + FAD <=> FADH2 + Crotonoyl-CoA (R01175, EC 1.3.8.1, 1.3.8.7). Catalysed by butyryl-CoA dehydrogenase: MUO15_16735; acyl-CoA dehydrogenase: MUO15_17340, MUO15_18005, MUO15_18025.
26. Crotonoyl-CoA <=> (S)-3-Hydroxybutanoyl-CoA. (S)-3-Hydroxybutanoyl-CoA <=> Crotonoyl-CoA + H2O (R03026, EC 4.2.1.150, 4.2.1.17). Catalysed by short-chain-enoyl-CoA hydratase: MUO15_18195; enoyl-CoA hydratase: MUO15_00115.
27. (S)-3-Hydroxybutanoyl-CoA <=> Acetoacetyl-CoA. (S)-3-Hydroxybutanoyl-CoA + NAD+ <=> Acetoacetyl-CoA + NADH + H+ (R01975, EC 1.1.1.35). Catalysed by 3-hydroxyacyl-CoA dehydrogenase: MUO15_19885.
28. Acetoacetyl-CoA <=> Acetyl-CoA. 2 Acetyl-CoA <=> CoA + Acetoacetyl-CoA (R00238, EC 2.3.1.16, 2.3.1.9). Catalysed by acetyl-CoA C-acetyltransferase: MUO15_16720, MUO15_18035, MUO15_18190; acetyl-CoA acyltransferase: MUO15_15050, MUO15_19890.

## Reaction sequence 2
1. Acetyl-CoA + Oxaloacetate <=> Citrate. Citrate + CoA <=> Acetyl-CoA + H2O + Oxaloacetate (R00351, EC 2.3.3.1, 2.3.3.5). Catalysed by citrate synthase: mmgD (MUO15_04550); 2-methylcitrate synthase: citZ (MUO15_20760).
2. Citrate <=> Isocitrate. Citrate <=> cis-Aconitate + H2O (R01325, EC 4.2.1.3). Catalysed by aconitate hydratase A / 2-methylisocitrate dehydratase: acnA (MUO15_03530). Then: Isocitrate <=> cis-Aconitate + H2O (R01900, EC 4.2.1.3). Catalysed by aconitate hydratase A / 2-methylisocitrate dehydratase: acnA. Alternatively: Citrate <=> Isocitrate (R01324, EC 4.2.1.3). Catalysed by aconitate hydratase A / 2-methylisocitrate dehydratase: acnA.
3. Isocitrate <=> 2-Oxoglutarate. Isocitrate + NADP+ <=> Oxalosuccinate + NADPH + H+ (R01899, EC 1.1.1.42). Catalysed by isocitrate dehydrogenase: icd (MUO15_20765). Then: Oxalosuccinate <=> 2-Oxoglutarate + CO2 (R00268, EC 1.1.1.42). Catalysed by isocitrate dehydrogenase: icd. Alternatively: Isocitrate + NADP+ <=> 2-Oxoglutarate + CO2 + NADPH + H+ (R00267, EC 1.1.1.42). Catalysed by isocitrate dehydrogenase: icd.
4. 2-Oxoglutarate + Enzyme N6-(lipoyl)lysine => [Dihydrolipoyllysine-residue succinyltransferase] S-succinyldihydrolipoyllysine. 2-Oxoglutarate + Thiamin diphosphate <=> 3-Carboxy-1-hydroxypropyl-ThPP + CO2 (R00621, EC 1.2.4.2). Catalysed by 2-oxoglutarate dehydrogenase E1 component: MUO15_07400. Then: 3-Carboxy-1-hydroxypropyl-ThPP + Enzyme N6-(lipoyl)lysine <=> [Dihydrolipoyllysine-residue succinyltransferase] S-succinyldihydrolipoyllysine + Thiamin diphosphate (R03316, EC 1.2.4.2). Catalysed by 2-oxoglutarate dehydrogenase E1 component: MUO15_07400. Alternatively: 2-Oxoglutarate + Enzyme N6-(lipoyl)lysine <=> [Dihydrolipoyllysine-residue succinyltransferase] S-succinyldihydrolipoyllysine + CO2 (R01700, EC 1.2.4.2). Catalysed by 2-oxoglutarate dehydrogenase E1 component: MUO15_07400.
5. [Dihydrolipoyllysine-residue succinyltransferase] S-succinyldihydrolipoyllysine => Succinyl-CoA + Enzyme N6-(dihydrolipoyl)lysine. Succinyl-CoA + Enzyme N6-(dihydrolipoyl)lysine <=> CoA + [Dihydrolipoyllysine-residue succinyltransferase] S-succinyldihydrolipoyllysine (R02570, EC 2.3.1.61). Catalysed by 2-oxoglutarate dehydrogenase E2 component (dihydrolipoamide succinyltransferase): odhB (MUO15_07395).
6. Enzyme N6-(dihydrolipoyl)lysine <=> Enzyme N6-(lipoyl)lysine. Enzyme N6-(dihydrolipoyl)lysine + NAD+ <=> Enzyme N6-(lipoyl)lysine + NADH + H+ (R07618, EC 1.8.1.4). Catalysed by dihydrolipoyl dehydrogenase: lpdA (MUO15_02225), lpdA (MUO15_05605), lpdA (MUO15_20870).
7. Succinyl-CoA <=> Succinate. ATP + Succinate + CoA <=> ADP + Orthophosphate + Succinyl-CoA (R00405, EC 6.2.1.5). Catalysed by succinyl-CoA synthetase alpha subunit: sucD (MUO15_04260); succinyl-CoA synthetase beta subunit: sucC (MUO15_04265).
8. Succinate <=> Fumarate. Quinone + Succinate <=> Hydroquinone + Fumarate (R02164, EC 1.3.5.1). Catalysed by succinate dehydrogenase flavoprotein subunit: sdhA (MUO15_00150); succinate dehydrogenase iron-sulfur subunit: sdhB (MUO15_00155); succinate dehydrogenase cytochrome b subunit: MUO15_00145.
9. Fumarate <=> (S)-Malate. (S)-Malate <=> Fumarate + H2O (R01082, EC 4.2.1.2). Catalysed by fumarate hydratase, class II: fumC (MUO15_07015).
10. (S)-Malate <=> Oxaloacetate. (S)-Malate + NAD+ <=> Oxaloacetate + NADH + H+ (R00342, EC 1.1.1.37). Catalysed by malate dehydrogenase: mdh (MUO15_20770). Alternatively: (S)-Malate + Quinone <=> Oxaloacetate + Hydroquinone (R00361, EC 1.1.5.4). Catalysed by malate dehydrogenase (quinone): MUO15_09170.

## Reaction sequence 3 (genes listed for only part of it)
1. GTP <=> Formamidopyrimidine nucleoside triphosphate. GTP + H2O <=> Formamidopyrimidine nucleoside triphosphate (R00428, EC 3.5.4.16). Catalysed by GTP cyclohydrolase IB: folE2 (MUO15_03490).
2. Formamidopyrimidine nucleoside triphosphate <=> 2,5-Diaminopyrimidine nucleoside triphosphate. Formamidopyrimidine nucleoside triphosphate + H2O <=> 2,5-Diaminopyrimidine nucleoside triphosphate + Formate (R05046, EC 3.5.4.16). Catalysed by GTP cyclohydrolase IB: folE2.
3. 2,5-Diaminopyrimidine nucleoside triphosphate <=> 2,5-Diamino-6-(5'-triphosphoryl-3',4'-trihydroxy-2'-oxopentyl)-amino-4-oxopyrimidine (R05048, EC 3.5.4.16). Catalysed by GTP cyclohydrolase IB: folE2.
4. 2,5-Diamino-6-(5'-triphosphoryl-3',4'-trihydroxy-2'-oxopentyl)-amino-4-oxopyrimidine <=> 7,8-Dihydroneopterin 3'-triphosphate. 7,8-Dihydroneopterin 3'-triphosphate + H2O <=> 2,5-Diamino-6-(5'-triphosphoryl-3',4'-trihydroxy-2'-oxopentyl)-amino-4-oxopyrimidine (R04639, EC 3.5.4.16). Catalysed by GTP cyclohydrolase IB: folE2.
5. 7,8-Dihydroneopterin 3'-triphosphate <=> Dihydroneopterin phosphate. Reaction R04638. No gene is listed for this step.
6. Dihydroneopterin phosphate <=> 7,8-Dihydroneopterin. Reaction R04621. No gene is listed for this step.
Alternative to steps 5-6: 7,8-Dihydroneopterin 3'-triphosphate <=> 7,8-Dihydroneopterin. 7,8-Dihydroneopterin 3'-triphosphate + 3 H2O <=> 7,8-Dihydroneopterin + 3 Orthophosphate (R04620, EC 3.1.3.1). Catalysed by alkaline phosphatase: MUO15_03200, MUO15_14680; alkaline phosphatase D: MUO15_10115.
7. 7,8-Dihydroneopterin <=> 6-(Hydroxymethyl)-7,8-dihydropterin. 7,8-Dihydroneopterin <=> Glycolaldehyde + 6-(Hydroxymethyl)-7,8-dihydropterin (R03504, EC 4.1.2.25). Catalysed by 7,8-dihydroneopterin aldolase/epimerase/oxygenase: folB (MUO15_13555).
8. 6-(Hydroxymethyl)-7,8-dihydropterin <=> 6-Hydroxymethyl-7,8-dihydropterin diphosphate. ATP + 6-(Hydroxymethyl)-7,8-dihydropterin <=> AMP + 6-Hydroxymethyl-7,8-dihydropterin diphosphate (R03503, EC 2.7.6.3). Catalysed by 2-amino-4-hydroxy-6-hydroxymethyldihydropteridine diphosphokinase: folK (MUO15_13550).
9. From the product of step 7: 6-(Hydroxymethyl)-7,8-dihydropterin <=> Dihydropteroate. 6-(Hydroxymethyl)-7,8-dihydropterin + 4-Aminobenzoate <=> Dihydropteroate + H2O (R03066, EC 2.5.1.15). Catalysed by dihydropteroate synthase: folP (MUO15_13560).
10. From the product of step 8: 6-Hydroxymethyl-7,8-dihydropterin diphosphate <=> Dihydropteroate. 6-Hydroxymethyl-7,8-dihydropterin diphosphate + 4-Aminobenzoate <=> Diphosphate + Dihydropteroate (R03067, EC 2.5.1.15). Catalysed by dihydropteroate synthase: folP.
11. Dihydropteroate <=> Dihydrofolate. ATP + Dihydropteroate + L-Glutamate <=> ADP + Orthophosphate + Dihydrofolate (R02237, EC 6.3.2.12, 6.3.2.17). Catalysed by dihydrofolate synthase / folylpolyglutamate synthase: MUO15_01035.
12. Dihydrofolate <=> Tetrahydrofolate. Tetrahydrofolate + NAD+ <=> Dihydrofolate + NADH + H+ (R00936, EC 1.5.1.3). Catalysed by dihydrofolate reductase: MUO15_03080. Alternatively: Tetrahydrofolate + NADP+ <=> Dihydrofolate + NADPH + H+ (R00939, EC 1.5.1.3). Catalysed by dihydrofolate reductase: MUO15_03080.

## Reaction sequence 4
1. Pyruvate <=> (S)-2-Acetolactate. (S)-2-Acetolactate + CO2 <=> 2 Pyruvate (R00226, EC 2.2.1.6). Catalysed by acetolactate synthase I/II/III large subunit: MUO15_02310, MUO15_10860, MUO15_12435; acetolactate synthase I/III small subunit: ilvN (MUO15_06165).
2. (S)-2-Acetolactate <=> 3-Hydroxy-3-methyl-2-oxobutanoic acid (R05071, EC 1.1.1.86). Catalysed by ketol-acid reductoisomerase: ilvC (MUO15_06160).
3. 3-Hydroxy-3-methyl-2-oxobutanoic acid => (R)-2,3-Dihydroxy-3-methylbutanoate. (R)-2,3-Dihydroxy-3-methylbutanoate + NADP+ <=> 3-Hydroxy-3-methyl-2-oxobutanoic acid + NADPH + H+ (R04440, EC 1.1.1.86). Catalysed by ketol-acid reductoisomerase: ilvC.
Alternative to steps 2-3: (S)-2-Acetolactate => (R)-2,3-Dihydroxy-3-methylbutanoate. (R)-2,3-Dihydroxy-3-methylbutanoate + NADP+ <=> (S)-2-Acetolactate + NADPH + H+ (R04439, EC 1.1.1.86). Catalysed by ketol-acid reductoisomerase: ilvC.
4. (R)-2,3-Dihydroxy-3-methylbutanoate <=> 3-Methyl-2-oxobutanoic acid. (R)-2,3-Dihydroxy-3-methylbutanoate <=> 3-Methyl-2-oxobutanoic acid + H2O (R04441, EC 4.2.1.9). Catalysed by dihydroxy-acid dehydratase: ilvD (MUO15_19715).
5. 3-Methyl-2-oxobutanoic acid <=> L-Valine. L-Valine + 2-Oxoglutarate <=> 3-Methyl-2-oxobutanoic acid + L-Glutamate (R01214, EC 2.6.1.42). Catalysed by branched-chain amino acid aminotransferase: ilvE (MUO15_06175), MUO15_20420.
6. New starting compound: 2-Oxobutanoate <=> (S)-2-Aceto-2-hydroxybutanoate. Pyruvate + 2-Oxobutanoate <=> (S)-2-Aceto-2-hydroxybutanoate + CO2 (R08648, EC 2.2.1.6). Catalysed by acetolactate synthase I/II/III large subunit: MUO15_02310, MUO15_10860, MUO15_12435; acetolactate synthase I/III small subunit: ilvN.
7. (S)-2-Aceto-2-hydroxybutanoate <=> (R)-3-Hydroxy-3-methyl-2-oxopentanoate (R05069, EC 1.1.1.86). Catalysed by ketol-acid reductoisomerase: ilvC.
8. (R)-3-Hydroxy-3-methyl-2-oxopentanoate => (R)-2,3-Dihydroxy-3-methylpentanoate. (R)-2,3-Dihydroxy-3-methylpentanoate + NADP+ <=> (R)-3-Hydroxy-3-methyl-2-oxopentanoate + NADPH + H+ (R05068, EC 1.1.1.86). Catalysed by ketol-acid reductoisomerase: ilvC.
9. (R)-2,3-Dihydroxy-3-methylpentanoate <=> (S)-3-Methyl-2-oxopentanoic acid. (R)-2,3-Dihydroxy-3-methylpentanoate <=> (S)-3-Methyl-2-oxopentanoic acid + H2O (R05070, EC 4.2.1.9). Catalysed by dihydroxy-acid dehydratase: ilvD.
10. (S)-3-Methyl-2-oxopentanoic acid <=> L-Isoleucine. L-Isoleucine + 2-Oxoglutarate <=> (S)-3-Methyl-2-oxopentanoic acid + L-Glutamate (R02199, EC 2.6.1.42). Catalysed by branched-chain amino acid aminotransferase: ilvE, MUO15_20420.

## Reaction sequence 5
1. alpha-D-Glucose <=> alpha-D-Glucose 6-phosphate. ATP + alpha-D-Glucose <=> ADP + alpha-D-Glucose 6-phosphate (R01786, EC 2.7.1.2). Catalysed by glucokinase: MUO15_01930.
2. alpha-D-Glucose 6-phosphate <=> D-Fructose 6-phosphate (R13199, EC 5.3.1.9). Catalysed by glucose-6-phosphate isomerase: MUO15_20165.
3. D-Fructose 6-phosphate <=> D-Fructose 1,6-bisphosphate. ATP + D-Fructose 6-phosphate <=> ADP + D-Fructose 1,6-bisphosphate (R00756, EC 2.7.1.11). Catalysed by 6-phosphofructokinase 1: pfkA (MUO15_20740).
4. D-Fructose 1,6-bisphosphate <=> Glycerone phosphate + D-Glyceraldehyde 3-phosphate (R01068, EC 4.1.2.13). Catalysed by fructose-bisphosphate aldolase, class I: MUO15_10985; fructose-bisphosphate aldolase, class II: fba (MUO15_16780).
5. Glycerone phosphate <=> D-Glyceraldehyde 3-phosphate. D-Glyceraldehyde 3-phosphate <=> Glycerone phosphate (R01015, EC 5.3.1.1). Catalysed by triosephosphate isomerase (TIM): tpiA (MUO15_19570).
6. D-Glyceraldehyde 3-phosphate <=> 3-Phospho-D-glyceroyl phosphate. D-Glyceraldehyde 3-phosphate + Orthophosphate + NAD+ <=> 3-Phospho-D-glyceroyl phosphate + NADH + H+ (R01061, EC 1.2.1.12, 1.2.1.59). Catalysed by glyceraldehyde 3-phosphate dehydrogenase (phosphorylating): gap (MUO15_19560); glyceraldehyde-3-phosphate dehydrogenase (NAD(P)+) (phosphorylating): MUO15_20810. Alternatively: D-Glyceraldehyde 3-phosphate + Orthophosphate + NADP+ <=> 3-Phospho-D-glyceroyl phosphate + NADPH + H+ (R01063, EC 1.2.1.59). Catalysed by glyceraldehyde-3-phosphate dehydrogenase (NAD(P)+) (phosphorylating): MUO15_20810.
7. 3-Phospho-D-glyceroyl phosphate <=> 3-Phospho-D-glycerate. ATP + 3-Phospho-D-glycerate <=> ADP + 3-Phospho-D-glyceroyl phosphate (R01512, EC 2.7.2.3). Catalysed by phosphoglycerate kinase: MUO15_19565.
8. 3-Phospho-D-glycerate <=> 2-Phospho-D-glycerate. 2-Phospho-D-glycerate <=> 3-Phospho-D-glycerate (R01518, EC 5.4.2.11, 5.4.2.12). Catalysed by 2,3-bisphosphoglycerate-dependent phosphoglycerate mutase: MUO15_03150; 2,3-bisphosphoglycerate-independent phosphoglycerate mutase: gpmI (MUO15_19575).
9. 2-Phospho-D-glycerate <=> Phosphoenolpyruvate. 2-Phospho-D-glycerate <=> Phosphoenolpyruvate + H2O (R00658, EC 4.2.1.11). Catalysed by enolase 1/2/3: eno (MUO15_19580).
10. Phosphoenolpyruvate <=> Pyruvate. ATP + Pyruvate <=> ADP + Phosphoenolpyruvate (R00200, EC 2.7.1.40). Catalysed by pyruvate kinase: pyk (MUO15_20745).

## Reaction sequence 6
1. L-Aspartate <=> 4-Phospho-L-aspartate. ATP + L-Aspartate <=> ADP + 4-Phospho-L-aspartate (R00480, EC 2.7.2.4). Catalysed by aspartate kinase: MUO15_02185, dapG (MUO15_03925).
2. 4-Phospho-L-aspartate <=> L-Aspartate 4-semialdehyde. L-Aspartate 4-semialdehyde + Orthophosphate + NADP+ <=> 4-Phospho-L-aspartate + NADPH + H+ (R02291, EC 1.2.1.11). Catalysed by aspartate-semialdehyde dehydrogenase: asd (MUO15_03930).
3. L-Aspartate 4-semialdehyde <=> (2S,4S)-4-Hydroxy-2,3,4,5-tetrahydrodipicolinate. L-Aspartate 4-semialdehyde + Pyruvate <=> (2S,4S)-4-Hydroxy-2,3,4,5-tetrahydrodipicolinate + H2O (R10147, EC 4.3.3.7). Catalysed by 4-hydroxy-tetrahydrodipicolinate synthase: dapA (MUO15_03920), dapA (MUO15_14390).
4. (2S,4S)-4-Hydroxy-2,3,4,5-tetrahydrodipicolinate <=> 2,3,4,5-Tetrahydrodipicolinate. 2,3,4,5-Tetrahydrodipicolinate + NAD+ + H2O <=> (2S,4S)-4-Hydroxy-2,3,4,5-tetrahydrodipicolinate + NADH + H+ (R04198, EC 1.17.1.8). Catalysed by 4-hydroxy-tetrahydrodipicolinate reductase: dapB (MUO15_02885). Alternatively: 2,3,4,5-Tetrahydrodipicolinate + NADP+ + H2O <=> (2S,4S)-4-Hydroxy-2,3,4,5-tetrahydrodipicolinate + NADPH + H+ (R04199, EC 1.17.1.8). Catalysed by 4-hydroxy-tetrahydrodipicolinate reductase: dapB.
5. 2,3,4,5-Tetrahydrodipicolinate <=> N-Acetyl-L-2-amino-6-oxopimelate. 2,3,4,5-Tetrahydrodipicolinate + Acetyl-CoA + H2O <=> N-Acetyl-L-2-amino-6-oxopimelate + CoA (R04364, EC 2.3.1.89). Catalysed by tetrahydrodipicolinate N-acetyltransferase: dapD (MUO15_05700).
6. N-Acetyl-L-2-amino-6-oxopimelate <=> N6-Acetyl-LL-2,6-diaminoheptanedioate. N6-Acetyl-LL-2,6-diaminoheptanedioate + 2-Oxoglutarate <=> N-Acetyl-L-2-amino-6-oxopimelate + L-Glutamate (R04467, EC 2.6.1.-). Catalysed by aminotransferase: MUO15_05765.
7. N6-Acetyl-LL-2,6-diaminoheptanedioate <=> LL-2,6-Diaminoheptanedioate. N6-Acetyl-LL-2,6-diaminoheptanedioate + H2O <=> Acetate + LL-2,6-Diaminoheptanedioate (R02733, EC 3.5.1.47). Catalysed by N-acetyldiaminopimelate deacetylase: MUO15_05695.
8. LL-2,6-Diaminoheptanedioate <=> meso-2,6-Diaminoheptanedioate (R02735, EC 5.1.1.7). Catalysed by diaminopimelate epimerase: dapF (MUO15_06115).
9. meso-2,6-Diaminoheptanedioate <=> L-Lysine. meso-2,6-Diaminoheptanedioate <=> L-Lysine + CO2 (R00451, EC 4.1.1.20). Catalysed by diaminopimelate decarboxylase: lysA (MUO15_02485).

## Reaction sequence 7 (genes listed for only part of it)
1. L-Aspartate <=> 4-Phospho-L-aspartate. Reaction R00480 (MUO15_02185, dapG), as in step 1 of reaction sequence 6.
2. 4-Phospho-L-aspartate <=> L-Aspartate 4-semialdehyde. Reaction R02291 (asd), as in step 2 of reaction sequence 6.
3. L-Aspartate 4-semialdehyde <=> L-Homoserine. L-Homoserine + NAD+ <=> L-Aspartate 4-semialdehyde + NADH + H+ (R01773, EC 1.1.1.3). Catalysed by homoserine dehydrogenase: MUO15_15185, MUO15_16065, MUO15_18955. Alternatively: L-Homoserine + NADP+ <=> L-Aspartate 4-semialdehyde + NADPH + H+ (R01775, EC 1.1.1.3). Catalysed by homoserine dehydrogenase: MUO15_15185, MUO15_16065, MUO15_18955.
4. L-Homoserine <=> O-Succinyl-L-homoserine. Succinyl-CoA + L-Homoserine <=> CoA + O-Succinyl-L-homoserine (R01777, EC 2.3.1.46). Catalysed by homoserine O-acetyltransferase/O-succinyltransferase: MUO15_16070.
5. O-Succinyl-L-homoserine <=> L-Cystathionine. O-Succinyl-L-homoserine + L-Cysteine <=> L-Cystathionine + Succinate (R03260, EC 2.5.1.48). Catalysed by cystathionine gamma-synthase: MUO15_00875, MUO15_09695, MUO15_15175.
6. From the product of step 3: L-Homoserine <=> O-Phospho-L-homoserine. ATP + L-Homoserine <=> ADP + O-Phospho-L-homoserine (R01771, EC 2.7.1.39). Catalysed by homoserine kinase: thrB (MUO15_18945).
7. O-Phospho-L-homoserine <=> L-Cystathionine. Reaction R13363. No gene is listed for this step.
8. L-Cystathionine <=> L-Homocysteine. L-Cystathionine + H2O <=> L-Homocysteine + Ammonia + Pyruvate (R01286, EC 4.4.1.13). Catalysed by cysteine-S-conjugate beta-lyase: metC (MUO15_00855); cysteine-S-conjugate beta-lyase: MUO15_20145.
9. L-Homocysteine <=> L-Methionine. 5-Methyltetrahydrofolate + L-Homocysteine <=> Tetrahydrofolate + L-Methionine (R00946, EC 2.1.1.13). Catalysed by 5-methyltetrahydrofolate--homocysteine methyltransferase: metH (MUO15_00865). Alternatively: 5-Methyltetrahydropteroyltri-L-glutamate + L-Homocysteine <=> Tetrahydropteroyltri-L-glutamate + L-Methionine (R04405, EC 2.1.1.14). Catalysed by 5-methyltetrahydropteroyltriglutamate--homocysteine methyltransferase: metE (MUO15_10130).

## Reaction sequence 8
1. GTP <=> 2,5-Diamino-6-(5-phospho-D-ribosylamino)pyrimidin-4(3H)-one. GTP + 4 H2O <=> Formate + 2,5-Diamino-6-(5-phospho-D-ribosylamino)pyrimidin-4(3H)-one + 2 Orthophosphate (R00425, EC 3.5.4.25). Catalysed by 3,4-dihydroxy 2-butanone 4-phosphate synthase / GTP cyclohydrolase II: MUO15_16370.
2. 2,5-Diamino-6-(5-phospho-D-ribosylamino)pyrimidin-4(3H)-one <=> 5-Amino-6-(5'-phosphoribosylamino)uracil. 2,5-Diamino-6-(5-phospho-D-ribosylamino)pyrimidin-4(3H)-one + H2O <=> 5-Amino-6-(5'-phosphoribosylamino)uracil + Ammonia (R03459, EC 3.5.4.26). Catalysed by diaminohydroxyphosphoribosylaminopyrimidine deaminase / 5-amino-6-(5-phosphoribosylamino)uracil reductase: ribD (MUO15_16360).
3. 5-Amino-6-(5'-phosphoribosylamino)uracil <=> 5-Amino-6-(5'-phospho-D-ribitylamino)uracil. 5-Amino-6-(5'-phospho-D-ribitylamino)uracil + NADP+ <=> 5-Amino-6-(5'-phosphoribosylamino)uracil + NADPH + H+ (R03458, EC 1.1.1.193). Catalysed by diaminohydroxyphosphoribosylaminopyrimidine deaminase / 5-amino-6-(5-phosphoribosylamino)uracil reductase: ribD.
4. 5-Amino-6-(5'-phospho-D-ribitylamino)uracil <=> 5-Amino-6-(1-D-ribitylamino)uracil. 5-Amino-6-(5'-phospho-D-ribitylamino)uracil + H2O <=> 5-Amino-6-(1-D-ribitylamino)uracil + Orthophosphate (R07280, EC 3.1.3.104). Catalysed by 5-amino-6-(5-phospho-D-ribitylamino)uracil phosphatase: MUO15_06585, MUO15_15040.
5. New starting compound: D-Ribulose 5-phosphate <=> L-3,4-Dihydroxybutan-2-one 4-phosphate. D-Ribulose 5-phosphate <=> L-3,4-Dihydroxybutan-2-one 4-phosphate + Formate (R07281, EC 4.1.99.12). Catalysed by 3,4-dihydroxy 2-butanone 4-phosphate synthase / GTP cyclohydrolase II: MUO15_16370.
6. 5-Amino-6-(1-D-ribitylamino)uracil + L-3,4-Dihydroxybutan-2-one 4-phosphate <=> 6,7-Dimethyl-8-(D-ribityl)lumazine. 5-Amino-6-(1-D-ribitylamino)uracil + L-3,4-Dihydroxybutan-2-one 4-phosphate <=> 6,7-Dimethyl-8-(D-ribityl)lumazine + 2 H2O + Orthophosphate (R04457, EC 2.5.1.78). Catalysed by 6,7-dimethyl-8-ribityllumazine synthase: ribE (MUO15_16375).
7. 6,7-Dimethyl-8-(D-ribityl)lumazine <=> Riboflavin. 2 6,7-Dimethyl-8-(D-ribityl)lumazine <=> Riboflavin + 5-Amino-6-(1-D-ribitylamino)uracil (R00066, EC 2.5.1.9). Catalysed by riboflavin synthase: ribE (MUO15_16365).
8. Riboflavin <=> FMN. ATP + Riboflavin <=> ADP + FMN (R00549, EC 2.7.1.26). Catalysed by riboflavin kinase / FMN adenylyltransferase: MUO15_03970, MUO15_12635.
9. FMN <=> FAD. ATP + FMN <=> Diphosphate + FAD (R00161, EC 2.7.7.2). Catalysed by riboflavin kinase / FMN adenylyltransferase: MUO15_03970, MUO15_12635.

## Reaction sequence 9
1. Chorismate <=> Isochorismate (R01717, EC 5.4.4.2). Catalysed by menaquinone-specific isochorismate synthase: MUO15_20220.
2. Isochorismate <=> 2-Succinyl-5-enolpyruvyl-6-hydroxy-3-cyclohexene-1-carboxylate. Isochorismate + 2-Oxoglutarate <=> 2-Succinyl-5-enolpyruvyl-6-hydroxy-3-cyclohexene-1-carboxylate + CO2 (R08165, EC 2.2.1.9). Catalysed by 2-succinyl-5-enolpyruvyl-6-hydroxy-3-cyclohexene-1-carboxylate synthase: menD (MUO15_20225).
3. 2-Succinyl-5-enolpyruvyl-6-hydroxy-3-cyclohexene-1-carboxylate <=> (1R,6R)-6-Hydroxy-2-succinylcyclohexa-2,4-diene-1-carboxylate. 2-Succinyl-5-enolpyruvyl-6-hydroxy-3-cyclohexene-1-carboxylate <=> (1R,6R)-6-Hydroxy-2-succinylcyclohexa-2,4-diene-1-carboxylate + Pyruvate (R08166, EC 4.2.99.20). Catalysed by 2-succinyl-6-hydroxy-2,4-cyclohexadiene-1-carboxylate synthase: menH (MUO15_20230).
4. (1R,6R)-6-Hydroxy-2-succinylcyclohexa-2,4-diene-1-carboxylate <=> 2-Succinylbenzoate. 2-Succinylbenzoate + H2O <=> (1R,6R)-6-Hydroxy-2-succinylcyclohexa-2,4-diene-1-carboxylate (R04031, EC 4.2.1.113). Catalysed by o-succinylbenzoate synthase: menC (MUO15_20245).
5. 2-Succinylbenzoate <=> 2-Succinylbenzoyl-CoA. ATP + 2-Succinylbenzoate + CoA <=> AMP + Diphosphate + 2-Succinylbenzoyl-CoA (R04030, EC 6.2.1.26). Catalysed by o-succinylbenzoate---CoA ligase: MUO15_20240.
6. 2-Succinylbenzoyl-CoA <=> 1,4-Dihydroxy-2-naphthoyl-CoA. 2-Succinylbenzoyl-CoA <=> 1,4-Dihydroxy-2-naphthoyl-CoA + H2O (R07263, EC 4.1.3.36). Catalysed by naphthoate synthase: menB (MUO15_20235).
7. 1,4-Dihydroxy-2-naphthoyl-CoA <=> 1,4-Dihydroxy-2-naphthoate. 1,4-Dihydroxy-2-naphthoyl-CoA + H2O <=> 1,4-Dihydroxy-2-naphthoate + CoA (R07262, EC 3.1.2.28). Catalysed by 1,4-dihydroxy-2-naphthoyl-CoA hydrolase: MUO15_20210.
8. 1,4-Dihydroxy-2-naphthoate + all-trans-Polyprenyl diphosphate <=> Demethylmenaquinol. all-trans-Polyprenyl diphosphate + 1,4-Dihydroxy-2-naphthoate <=> Demethylmenaquinol + Diphosphate + CO2 (R10757, EC 2.5.1.74). Catalysed by 1,4-dihydroxy-2-naphthoate polyprenyltransferase: MUO15_20215.
9. Demethylmenaquinol <=> Menaquinol. Demethylmenaquinol + S-Adenosyl-L-methionine <=> Menaquinol + S-Adenosyl-L-homocysteine (R09736, EC 2.1.1.163). Catalysed by demethylmenaquinone methyltransferase / 2-methoxy-6-polyprenyl-1,4-benzoquinol methylase: MUO15_02775.

## Reaction sequence 10
1. L-Glutamyl-tRNA(Glu) <=> (S)-4-Amino-5-oxopentanoate. L-Glutamyl-tRNA(Glu) + NADPH + H+ <=> (S)-4-Amino-5-oxopentanoate + tRNA(Glu) + NADP+ (R04109, EC 1.2.1.70). Catalysed by glutamyl-tRNA reductase: hemA (MUO15_00990).
2. (S)-4-Amino-5-oxopentanoate <=> 5-Aminolevulinate. 5-Aminolevulinate <=> (S)-4-Amino-5-oxopentanoate (R02272, EC 5.4.3.8). Catalysed by glutamate-1-semialdehyde 2,1-aminomutase: hemL (MUO15_01015), MUO15_07625.
3. 5-Aminolevulinate <=> Porphobilinogen. 2 5-Aminolevulinate <=> Porphobilinogen + 2 H2O (R00036, EC 4.2.1.24). Catalysed by porphobilinogen synthase: hemB (MUO15_01010).
4. Porphobilinogen <=> Hydroxymethylbilane. 4 Porphobilinogen + H2O <=> Hydroxymethylbilane + 4 Ammonia (R00084, EC 2.5.1.61). Catalysed by hydroxymethylbilane synthase: hemC (MUO15_01000).
5. Hydroxymethylbilane <=> Uroporphyrinogen III. Hydroxymethylbilane <=> Uroporphyrinogen III + H2O (R03165, EC 4.2.1.75). Catalysed by uroporphyrinogen-III synthase: MUO15_01005, MUO15_04600.
6. Uroporphyrinogen III <=> Coproporphyrinogen III. Uroporphyrinogen III <=> Coproporphyrinogen III + 4 CO2 (R03197, EC 4.1.1.37). Catalysed by uroporphyrinogen decarboxylase: hemE (MUO15_06810).
7. Coproporphyrinogen III <=> Coproporphyrin III. Coproporphyrinogen III + 3 Oxygen <=> Coproporphyrin III + 3 Hydrogen peroxide (R04178, EC 1.3.3.15). Catalysed by protoporphyrinogen/coproporphyrinogen III oxidase: hemY (MUO15_06800).
8. Coproporphyrin III <=> Fe-coproporphyrin III. Fe-coproporphyrin III + 2 H+ <=> Coproporphyrin III + Fe2+ (R11329, EC 4.99.1.9). Catalysed by protoporphyrin/coproporphyrin ferrochelatase: hemH (MUO15_06805).
9. Fe-coproporphyrin III <=> Heme. Fe-coproporphyrin III + 2 Hydrogen peroxide <=> Heme + 2 CO2 + 4 H2O (R11522, EC 1.3.98.5). Catalysed by hydrogen peroxide-dependent heme synthase: MUO15_16535.

## Reaction sequence 11
1. ADP <=> dADP. dADP + Thioredoxin disulfide + H2O <=> Thioredoxin + ADP (R02017, EC 1.17.4.1). Catalysed by ribonucleoside-diphosphate reductase alpha chain: MUO15_11960; ribonucleoside-diphosphate reductase beta chain: MUO15_11965, MUO15_18095.
2. dADP <=> dATP. ATP + dADP <=> ADP + dATP (R01137, EC 2.7.4.6). Catalysed by nucleoside-diphosphate kinase: ndk (MUO15_02785).
3. New starting compound: GDP <=> dGDP. dGDP + Thioredoxin disulfide + H2O <=> GDP + Thioredoxin (R02019, EC 1.17.4.1). Catalysed by ribonucleoside-diphosphate reductase alpha chain: MUO15_11960; ribonucleoside-diphosphate reductase beta chain: MUO15_11965, MUO15_18095.
4. dGDP <=> dGTP. ATP + dGDP <=> ADP + dGTP (R01857, EC 2.7.4.6). Catalysed by nucleoside-diphosphate kinase: ndk.
5. New starting compound: CDP <=> dCDP. dCDP + Thioredoxin disulfide + H2O <=> Thioredoxin + CDP (R02024, EC 1.17.4.1). Catalysed by ribonucleoside-diphosphate reductase alpha chain: MUO15_11960; ribonucleoside-diphosphate reductase beta chain: MUO15_11965, MUO15_18095.

This pathway is Metabolic pathways - Halobacillus amylolyticus.
KEGG pathway hamy01100
Class: Pathway map
